Ylipolytica (BioSystemsUM/merlinv4_paper): Fatty Acid Degradation
Organism: Yarrowia lipolytica CLIB122
42 reactions and 12 genes.

1. acyl CoA oxidase hexacanoyl CoA peroxisomal (ACOAO9p)
   O2 + Hexacosanoyl CoA n C260CoA → Hydrogen_peroxide + trans Hexacos 2 enoyl CoA  (peroxisome)
   Genes: YALI0E32835g or YALI0E06567g or YALI0D24750g or YALI0C23859g or YALI0E27654g or YALI0F10857g

2. 3 hydroxyacyl CoA dehydratase 3 hydroxyhexacosyl CoA peroxisomal (ECOAH11p), EC 4.2.1.17
   trans Hexacos 2 enoyl CoA + H2O ⇌ S 3 Hydroxyhexacosyl CoA  (peroxisome)
   Genes: YALI0B10406g

3. 3 hydroxyacyl CoA dehydrogenase 3 oxohexacosyl CoA peroxisomal (HACD10p), EC 1.1.1.35
   S 3 Hydroxyhexacosyl CoA + NAD+ ⇌ H + 3 Oxohexacosyl CoA + Nicotinamide adenine dinucleotide reduced  (peroxisome)
   Genes: YALI0E15378p

4. acetyl CoA acyltransferase tetracosanoyl CoA peroxisomal (ACACT9p)
   Coenzyme_A + 3 Oxohexacosyl CoA → Acetyl_CoA + tetracosanoyl CoA n C240CoA  (peroxisome)
   Genes: YALI0E18568g

5. fatty acid oxidation tetradecansoyl CoA peroxisomal (FAO240p)
   3 Coenzyme_A + tetracosanoyl CoA n C240CoA + 3 O2 + 3 H2O + 3 NAD+ → 3 H + 3 Acetyl_CoA + 3 Hydrogen_peroxide + Stearoyl CoA n C180CoA + 3 Nicotinamide adenine dinucleotide reduced  (peroxisome)

6. acyl CoA oxidase octadecanoyl CoA peroxisomal (ACOAO8p)
   O2 + Stearoyl CoA n C180CoA → Hydrogen_peroxide + trans Octadec 2 enoyl CoA  (peroxisome)
   Genes: YALI0E32835g or YALI0E06567g or YALI0D24750g or YALI0C23859g or YALI0E27654g or YALI0F10857g

7. 3 hydroxyacyl CoA dehydratase 3 hydroxyoctadecanoyl CoA peroxisomal (ECOAH8p), EC 4.2.1.134, 4.2.1.17
   S 3 Hydroxyoctadecanoyl CoA ⇌ trans Octadec 2 enoyl CoA + H2O  (peroxisome)
   Genes: YALI0B10406g

8. 3 hydroxyacyl CoA dehydrogenase 3 oxodecanoyl CoA peroxisomal (HACD4p), EC 1.1.1.211, 1.1.1.35
   H + 3 Oxodecanoyl CoA + Nicotinamide adenine dinucleotide reduced ⇌ S 3 Hydroxydecanoyl CoA + NAD+  (peroxisome)
   Genes: YALI0E15378p

9. 3 hydroxyacyl CoA dehydratase 3 hydroxydecanoyl CoA peroxisomal (ECOAH4p), EC 4.2.1.17, 4.2.1.74
   S 3 Hydroxydecanoyl CoA ⇌ trans Dec 2 enoyl CoA + H2O  (peroxisome)
   Genes: YALI0B10406g

10. 3 hydroxyacyl CoA dehydrogenase 3 oxodecanoyl CoA peroxisomal (HACD5p), EC 1.1.1.211, 1.1.1.35
   H + 3 Oxododecanoyl CoA + Nicotinamide adenine dinucleotide reduced ⇌ S 3 Hydroxydodecanoyl CoA + NAD+  (peroxisome)
   Genes: YALI0E15378p

11. 3 hydroxyacyl CoA dehydratase 3 hydroxydodecanoyl CoA peroxisomal (ECOAH5p), EC 4.2.1.17, 4.2.1.74
   S 3 Hydroxydodecanoyl CoA ⇌ trans Dodec 2 enoyl CoA + H2O  (peroxisome)
   Genes: YALI0B10406g

12. 3 Hydroxyacyl CoA dehydrogenase 3 oxotetradecanoyl CoA peroxisomal (HACD6p), EC 1.1.1.211, 1.1.1.35
   H + 3 Oxotetradecanoyl CoA + Nicotinamide adenine dinucleotide reduced ⇌ S 3 Hydroxytetradecanoyl CoA + NAD+  (peroxisome)
   Genes: YALI0E15378p

13. 3 hydroxyacyl CoA dehydratase 3 hydroxytetradecanoyl CoA peroxisomal (ECOAH6p), EC 4.2.1.17, 4.2.1.74
   S 3 Hydroxytetradecanoyl CoA ⇌ trans Tetradec 2 enoyl CoA + H2O  (peroxisome)
   Genes: YALI0B10406g

14. 3 hydroxyacyl CoA dehydrogenase 3 oxohexadecanoyl CoA peroxisomal (HACD7p), EC 1.1.1.211, 1.1.1.35
   H + 3 Oxohexadecanoyl CoA + Nicotinamide adenine dinucleotide reduced ⇌ S 3 Hydroxyhexadecanoyl CoA + NAD+  (peroxisome)
   Genes: YALI0E15378p

15. 3 hydroxyacyl CoA dehydratase 3 hydroxyhexadecanoyl CoA peroxisomal (ECOAH7p), EC 4.2.1.17, 4.2.1.74
   S 3 Hydroxyhexadecanoyl CoA ⇌ trans Hexadec 2 enoyl CoA + H2O  (peroxisome)
   Genes: YALI0B10406g

16. 3 hydroxyacyl CoA dehydrogenase 3 oxooctadecanoyl CoA peroxisomal (HACD8p), EC 1.1.1.35
   H + 3 Oxooctadecanoyl CoA + Nicotinamide adenine dinucleotide reduced ⇌ S 3 Hydroxyoctadecanoyl CoA + NAD+  (peroxisome)
   Genes: YALI0E15378p

17. TGL
   H2O + 0.01 triglyceride yeast specific → H + 0.0768 Palmitoyl CoA n C160CoA + 0.0374 Hexadecenoyl CoA n C161CoA + 0.0105 Stearoyl CoA n C180CoA + 0.249 Octadecenoyl CoA n C181CoA + 0.638 Octadecynoyl CoA n C182CoA + 0.01 1 2 Diacylglycerol yeast specific  (cytoplasm)
   Genes: YALI0D17534g or YALI0F10010g

18. CoA transport peroxisome YL (coatp)
   Coenzyme_A [cytoplasm] ⇌ Coenzyme_A [peroxisome]

19. acetyl CoA C acetyltransferase octanoyl CoA peroxisomal (ACACT4p), EC 2.3.1.16, 2.3.1.9
   3 Oxodecanoyl CoA + Coenzyme_A → Acetyl_CoA + Octanoyl CoA n C80CoA  (peroxisome)
   Genes: YALI0E18568g

20. fatty acid oxidation octanoyl CoA peroxisomal (FAO80p)
   3 Coenzyme_A + Octanoyl CoA n C80CoA + 3 O2 + 3 H2O + 3 NAD+ → 3 H + 4 Acetyl_CoA + 3 Hydrogen_peroxide + 3 Nicotinamide adenine dinucleotide reduced  (peroxisome)

21. acetyl CoA C acyltransferase decanoyl CoA peroxisomal (ACACT5p), EC 2.3.1.9
   Coenzyme_A + 3 Oxododecanoyl CoA → Acetyl_CoA + Decanoyl CoA n C100CoA  (peroxisome)
   Genes: YALI0E18568g

22. acyl CoA oxidase decanoyl CoA peroxisomal (ACOAO4p)
   Decanoyl CoA n C100CoA + O2 → trans Dec 2 enoyl CoA + Hydrogen_peroxide  (peroxisome)
   Genes: YALI0E32835g or YALI0E06567g or YALI0D24750g or YALI0C23859g or YALI0E27654g or YALI0F10857g

23. fatty acid oxidation decanoyl CoA peroxisomal YL (FAO100p)
   4 Coenzyme_A + Decanoyl CoA n C100CoA + 4 O2 + 4 H2O + 4 NAD+ → 4 H + 5 Acetyl_CoA + 4 Hydrogen_peroxide + 4 Nicotinamide adenine dinucleotide reduced  (peroxisome)

24. acetyl CoA C acetyltransferase dodecanoyl peroxisomal (ACACT6p), EC 2.3.1.16, 2.3.1.9
   Coenzyme_A + 3 Oxotetradecanoyl CoA → Acetyl_CoA + Dodecanoyl CoA n C120CoA  (peroxisome)
   Genes: YALI0E18568g

25. acyl CoA oxidase dodecanoyl CoA peroxisomal (ACOAO5p)
   Dodecanoyl CoA n C120CoA + O2 → Hydrogen_peroxide + trans Dodec 2 enoyl CoA  (peroxisome)
   Genes: YALI0E32835g or YALI0E06567g or YALI0D24750g or YALI0C23859g or YALI0E27654g or YALI0F10857g

26. fatty acid oxidation dodecanoyl CoA peroxisomal YL (FAO120p)
   5 Coenzyme_A + Dodecanoyl CoA n C120CoA + 5 O2 + 5 H2O + 5 NAD+ → 5 H + 6 Acetyl_CoA + 5 Hydrogen_peroxide + 5 Nicotinamide adenine dinucleotide reduced  (peroxisome)

27. acetyl CoA acyltransferase tetradecanoyl CoA peroxisomal (ACACT7p), EC 2.3.1.155, 2.3.1.16, 2.3.1.9
   Coenzyme_A + 3 Oxohexadecanoyl CoA → Acetyl_CoA + Tetradecanoyl CoA n C140CoA  (peroxisome)
   Genes: YALI0E18568g

28. acyl CpA oxidase tetradecanoyl CoA peroxisomal (ACOAO6p)
   Tetradecanoyl CoA n C140CoA + O2 → Hydrogen_peroxide + trans Tetradec 2 enoyl CoA  (peroxisome)
   Genes: YALI0E32835g or YALI0E06567g or YALI0D24750g or YALI0C23859g or YALI0E27654g or YALI0F10857g

29. acetyl CoA acyltransferase hexadecanoyl CoA peroxisomal (ACACT8p)
   Coenzyme_A + 3 Oxooctadecanoyl CoA → Acetyl_CoA + Palmitoyl CoA n C160CoA  (peroxisome)
   Genes: YALI0E18568g

30. acyl CoA oxidase hexadecanoyl CoA peroxisomal (ACOAO7p)
   Palmitoyl CoA n C160CoA + O2 → Hydrogen_peroxide + trans Hexadec 2 enoyl CoA  (peroxisome)
   Genes: YALI0E32835g or YALI0E06567g or YALI0D24750g or YALI0C23859g or YALI0E27654g or YALI0F10857g

31. fatty acid oxidation (FAO141p_even)
   6 Coenzyme_A + 6 O2 + 6 H2O + Tetradecenoyl CoA n C141CoA + 6 NAD+ + Nicotinamide adenine dinucleotide phosphate reduced → 5 H + 7 Acetyl_CoA + 6 Hydrogen_peroxide + 6 Nicotinamide adenine dinucleotide reduced + NADP+  (peroxisome)

32. Fatty acid oxidation (FAO141p_odd)
   6 Coenzyme_A + 5 O2 + 6 H2O + Tetradecenoyl CoA n C141CoA + 6 NAD+ → 6 H + 7 Acetyl_CoA + 5 Hydrogen_peroxide + 6 Nicotinamide adenine dinucleotide reduced  (peroxisome)

33. Fatty acid oxidation (FAO161p_even)
   7 Coenzyme_A + 7 O2 + 7 H2O + Hexadecenoyl CoA n C161CoA + 7 NAD+ + Nicotinamide adenine dinucleotide phosphate reduced → 6 H + 8 Acetyl_CoA + 7 Hydrogen_peroxide + 7 Nicotinamide adenine dinucleotide reduced + NADP+  (peroxisome)

34. Fatty acid oxidation (FAO161p_odd)
   7 Coenzyme_A + 6 O2 + 7 H2O + Hexadecenoyl CoA n C161CoA + 7 NAD+ → 7 H + 8 Acetyl_CoA + 6 Hydrogen_peroxide + 7 Nicotinamide adenine dinucleotide reduced  (peroxisome)

35. Fatty acid oxidation (FAO181p_even)
   8 Coenzyme_A + 8 O2 + 8 H2O + Octadecenoyl CoA n C181CoA + 8 NAD+ + Nicotinamide adenine dinucleotide phosphate reduced → 7 H + 9 Acetyl_CoA + 8 Hydrogen_peroxide + 8 Nicotinamide adenine dinucleotide reduced + NADP+  (peroxisome)

36. Fatty acid oxidation (FAO181p_odd)
   8 Coenzyme_A + 7 O2 + 8 H2O + Octadecenoyl CoA n C181CoA + 8 NAD+ → 8 H + 9 Acetyl_CoA + 7 Hydrogen_peroxide + 8 Nicotinamide adenine dinucleotide reduced  (peroxisome)

37. Fatty acid oxidation (FAO182p_eveneven)
   8 Coenzyme_A + 8 O2 + 8 H2O + Octadecynoyl CoA n C182CoA + 8 NAD+ + 2 Nicotinamide adenine dinucleotide phosphate reduced → 6 H + 9 Acetyl_CoA + 8 Hydrogen_peroxide + 8 Nicotinamide adenine dinucleotide reduced + 2 NADP+  (peroxisome)

38. Fatty acid oxidation (FAO182p_evenodd)
   8 Coenzyme_A + 7 O2 + 8 H2O + Octadecynoyl CoA n C182CoA + 8 NAD+ + Nicotinamide adenine dinucleotide phosphate reduced → 7 H + 9 Acetyl_CoA + 7 Hydrogen_peroxide + 8 Nicotinamide adenine dinucleotide reduced + NADP+  (peroxisome)

39. Fatty acid oxidation (FAO182p_oddodd)
   8 Coenzyme_A + 6 O2 + 8 H2O + Octadecynoyl CoA n C182CoA + 8 NAD+ → 8 H + 9 Acetyl_CoA + 6 Hydrogen_peroxide + 8 Nicotinamide adenine dinucleotide reduced  (peroxisome)

40. fatty acid oxidation hexanoyl CoA peroxisomal YL (FAO60p)
   2 Coenzyme_A + 2 O2 + 2 H2O + 2 NAD+ + hexanoyl_CoA → 2 H + 3 Acetyl_CoA + 2 Hydrogen_peroxide + 2 Nicotinamide adenine dinucleotide reduced  (peroxisome)

41. fatty acid oxidation butanoyl CoA peroxisomal YL (FAO40p)
   Coenzyme_A + O2 + H2O + NAD+ + butanoyl_CoA → H + 2 Acetyl_CoA + Hydrogen_peroxide + Nicotinamide adenine dinucleotide reduced  (peroxisome)
   Genes: YALI0E32835g or YALI0E06567g or YALI0D24750g or YALI0C23859g or YALI0E27654g or YALI0F10857g

42. extracelular lipases TAG (exlip)
   triacylglycerol → 0.06 Dodecanoate n C120 + 0.03 Glycerol + 0.27 Hexadecanoate n C160 + 0.17 Hexadecenoate n C161 + 0.05 octadecanoate n C180 + 0.24 octadecenoate n C181 + 0.09 octadecadienoate n C182 + 0.1 tetradecanoate n C140 + 0.02 Decanoate n C100  (extracellular)
   Genes: YALI0A20350g

Genes: YALI0E18568g, YALI0E32835g, YALI0E06567g, YALI0D24750g, YALI0C23859g, YALI0E27654g, YALI0F10857g, YALI0B10406g, YALI0E15378p, YALI0D17534g, YALI0F10010g, YALI0A20350g